Cardiolipin Biosynthesis CL(a-13:0/i-20:0/i-18:0/i-14:0)[rac] (PW498901)

Organism: Homo sapiens
Category: Metabolic

Reactions among these elements
1. Dihydroxyacetone phosphate + NADH => Glycerol 3-phosphate + NAD; catalyst: Glycerol-3-phosphate dehydrogenase [NAD(+)], cytoplasmic (GPD1)
2. Anteisotridecanoyl-CoA + Glycerol 3-phosphate => Coenzyme A + LysoPA(a-13:0/0:0); catalyst: Glycerol-3-phosphate acyltransferase (GPAM)
3. LysoPA(a-13:0/0:0) + Isoeicosanoyl-CoA => PA(a-13:0/i-20:0) + Coenzyme A; catalyst: 1-Acyl-sn-glycerol-3-phosphate acyltransferase epsilon (AGPAT5)
4. Cytidine triphosphate + PA(a-13:0/i-20:0) => Pyrophosphate + CDP-DG(a-13:0/i-20:0); catalyst: Phosphatidate cytidylyltransferase 2 (CDS2)
5. CDP-DG(a-13:0/i-20:0) + Glycerol 3-phosphate => PGP(a-13:0/i-20:0) + Cytidine monophosphate; catalyst: CDP-diacylglycerol--glycerol-3-phosphate 3-phosphatidyltransferase, mitochondrial (PGS1)

Proteins
Glycerol-3-phosphate dehydrogenase [NAD(+)], cytoplasmic (GPD1, P21695); 1-Acyl-sn-glycerol-3-phosphate acyltransferase epsilon (AGPAT5, Q9NUQ2); Phosphatidate cytidylyltransferase 2 (CDS2, O95674); CDP-diacylglycerol--glycerol-3-phosphate 3-phosphatidyltransferase, mitochondrial (PGS1, Q32NB8); Phosphatidylglycerophosphatase and protein-tyrosine phosphatase 1 (PTPMT1, Q8WUK0); Cardiolipin synthase (CRLS1, Q9UJA2); Glycerol-3-phosphate acyltransferase

Genes in the diagram
GPAM

Metabolites
Anteisotridecanoyl-CoA; CDP-DG(a-13:0/i-20:0); CDP-DG(i-18:0/i-14:0); Coenzyme A; Cytidine monophosphate; Cytidine triphosphate; Dihydroxyacetone phosphate; Glycerol 3-phosphate; Hydrogen Ion; Isoeicosanoyl-CoA; LysoPA(a-13:0/0:0); NAD; NADH; PA(a-13:0/i-20:0); PG(16:0/16:0); PGP(a-13:0/i-20:0); Phosphate; Pyrophosphate; Water

Description
Cardiolipin (CL) is an important component of the inner mitochondrial membrane where it constitutes about 20% of the total lipid composition. It is essential for the optimal function of numerous enzymes that are involved in mitochondrial energy metabolism (Wikipedia). Cardiolipin biosynthesis occurs mainly in the mitochondria, but there also exists an alternative synthesis route for CDP-diacylglycerol that takes place in the endoplasmic reticulum. This second route may supplement this pathway. All membrane-localized enzymes are coloured dark green in the image. First, dihydroxyacetone phosphate (or glycerone phosphate) from glycolysis is used by the cytosolic enzyme glycerol-3-phosphate dehydrogenase [NAD(+)] to synthesize sn-glycerol 3-phosphate. Second, the mitochondrial outer membrane enzyme glycerol-3-phosphate acyltransferase esterifies an acyl-group to the sn-1 position of sn-glycerol 3-phosphate to form 1-acyl-sn-glycerol 3-phosphate (lysophosphatidic acid or LPA). Third, the enzyme 1-acyl-sn-glycerol-3-phosphate acyltransferase converts LPA into phosphatidic acid (PA or 1,2-diacyl-sn-glycerol 3-phosphate) by esterifying an acyl-group to the sn-2 position of the glycerol backbone. PA is then transferred to the inner mitochondrial membrane to continue cardiolipin synthesis. Fourth, magnesium-dependent phosphatidate cytidylyltransferase catalyzes the conversion of PA into CDP-diacylglycerol. Fifth, CDP-diacylglycerol--glycerol-3-phosphate 3-phosphatidyltransferase synthesizes phosphatidylglycerophosphate (PGP). Sixth, phosphatidylglycerophosphatase and protein-tyrosine phosphatase dephosphorylates PGP to form phosphatidylglycerol (PG). Last, cardiolipin synthase catalyzes the synthesis of cardiolipin by transferring a phosphatidyl group from a second CDP-diacylglycerol to PG. It requires a divalent metal cation cofactor.

References
PMID 16678169, PMID 21173190, PMID 22409430, PMID 16460752